# Histidine metabolism - Maribacter sp. 1_2014MBL_MicDiv
KEGG pathway marm00340
Organism: Maribacter sp. 1_2014MBL_MicDiv (Prokaryotes > Bacteria > Bacteroidota > Maribacter)
The steps and any description are KEGG's general ones. This genome's genes are matched to them by orthology.
Class: Metabolism > Amino acid metabolism

[Histidine biosynthesis, PRPP => histidine (module M00026, complete in this genome)]
(1) 5-Phospho-alpha-D-ribose 1-diphosphate <=> 1-(5-Phospho-D-ribosyl)-ATP. 1-(5-Phospho-D-ribosyl)-ATP + Diphosphate <=> ATP + 5-Phospho-alpha-D-ribose 1-diphosphate (R01071, EC 2.4.2.17). Catalysed by ATP phosphoribosyltransferase: YQ22_16875.
(2) 1-(5-Phospho-D-ribosyl)-ATP => Phosphoribosyl-AMP. 1-(5-Phospho-D-ribosyl)-ATP + H2O <=> Phosphoribosyl-AMP + Diphosphate (R04035, EC 3.6.1.31). Catalysed by phosphoribosyl-AMP cyclohydrolase / phosphoribosyl-ATP pyrophosphohydrolase: YQ22_16925.
(3) Phosphoribosyl-AMP => 5-(5-Phospho-D-ribosylaminoformimino)-1-(5-phosphoribosyl)-imidazole-4-carboxamide. Phosphoribosyl-AMP + H2O <=> 5-(5-Phospho-D-ribosylaminoformimino)-1-(5-phosphoribosyl)-imidazole-4-carboxamide (R04037, EC 3.5.4.19). Catalysed by phosphoribosyl-AMP cyclohydrolase / phosphoribosyl-ATP pyrophosphohydrolase: YQ22_16925.
(4) 5-(5-Phospho-D-ribosylaminoformimino)-1-(5-phosphoribosyl)-imidazole-4-carboxamide <=> N-(5'-Phospho-D-1'-ribulosylformimino)-5-amino-1-(5''-phospho-D-ribosyl)-4-imidazolecarboxamide (R04640, EC 5.3.1.16). Catalysed by phosphoribosylformimino-5-aminoimidazole carboxamide ribotide isomerase: YQ22_16910.
(5) N-(5'-Phospho-D-1'-ribulosylformimino)-5-amino-1-(5''-phospho-D-ribosyl)-4-imidazolecarboxamide => D-erythro-1-(Imidazol-4-yl)glycerol 3-phosphate. N-(5'-Phospho-D-1'-ribulosylformimino)-5-amino-1-(5''-phospho-D-ribosyl)-4-imidazolecarboxamide + L-Glutamine <=> D-erythro-1-(Imidazol-4-yl)glycerol 3-phosphate + 1-(5'-Phosphoribosyl)-5-amino-4-imidazolecarboxamide + L-Glutamate (R04558, EC 4.3.2.10). Catalysed by imidazole glycerol-phosphate synthase subunit HisF: YQ22_16920; imidazole glycerol-phosphate synthase subunit HisH: YQ22_16895.
(6) D-erythro-1-(Imidazol-4-yl)glycerol 3-phosphate => 3-(Imidazol-4-yl)-2-oxopropyl phosphate. D-erythro-1-(Imidazol-4-yl)glycerol 3-phosphate <=> 3-(Imidazol-4-yl)-2-oxopropyl phosphate + H2O (R03457, EC 4.2.1.19). Catalysed by imidazoleglycerol-phosphate dehydratase / histidinol-phosphatase: YQ22_16890.
(7) 3-(Imidazol-4-yl)-2-oxopropyl phosphate <=> L-Histidinol phosphate. L-Histidinol phosphate + 2-Oxoglutarate <=> 3-(Imidazol-4-yl)-2-oxopropyl phosphate + L-Glutamate (R03243, EC 2.6.1.9). Catalysed by histidinol-phosphate aminotransferase: YQ22_05225, YQ22_10590, YQ22_16885.
(8) L-Histidinol phosphate => L-Histidinol. L-Histidinol phosphate + H2O <=> L-Histidinol + Orthophosphate (R03013, EC 3.1.3.15). Catalysed by imidazoleglycerol-phosphate dehydratase / histidinol-phosphatase: YQ22_16890.
(9) L-Histidinol => L-Histidinal. L-Histidinol + NAD+ <=> L-Histidinal + NADH + H+ (R03012, EC 1.1.1.23). Catalysed by histidinol dehydrogenase: YQ22_16880.
(10) L-Histidinal => L-Histidine. L-Histidinal + H2O + NAD+ <=> L-Histidine + NADH + H+ (R01163, EC 1.1.1.23). Catalysed by histidinol dehydrogenase: YQ22_16880.

[Histidine degradation, histidine => N-formiminoglutamate => glutamate (module M00045, complete in this genome)]
(1) L-Histidine => Urocanate. L-Histidine <=> Urocanate + Ammonia (R01168, EC 4.3.1.3). Catalysed by histidine ammonia-lyase: YQ22_10630.
(2) Urocanate => 4-Imidazolone-5-propanoate. 4-Imidazolone-5-propanoate <=> Urocanate + H2O (R02914, EC 4.2.1.49). Catalysed by urocanate hydratase: YQ22_10620.
(3) 4-Imidazolone-5-propanoate => N-Formimino-L-glutamate. 4-Imidazolone-5-propanoate + H2O <=> N-Formimino-L-glutamate (R02288, EC 3.5.2.7). Catalysed by imidazolonepropionase: YQ22_10625.
(4) N-Formimino-L-glutamate => N-Formyl-L-glutamate. Reaction R02286. No gene is listed for this step.
(5) N-Formyl-L-glutamate => L-Glutamate. Reaction R00525. No gene is listed for this step.
* Alternative to steps 4-5: N-Formimino-L-glutamate => L-Glutamate. N-Formimino-L-glutamate + H2O <=> L-Glutamate + Formamide (R02285, EC 3.5.3.8). Catalysed by formiminoglutamase: YQ22_10615.

[Further reactions]
* L-Histidine => Hercynine. L-Histidine + 3 S-Adenosyl-L-methionine + H+ <=> Hercynine + 3 S-Adenosyl-L-homocysteine (R01169, EC 2.1.1.44). Catalysed by L-histidine Nalpha-methyltransferase: YQ22_04400.
* L-Histidine => Histamine. L-Histidine <=> Histamine + CO2 (R01167, EC 4.1.1.22). Catalysed by histidine decarboxylase: YQ22_11570.

[Modules complete in this genome]
* Histidine biosynthesis, PRPP => histidine (M00026)
* Histidine degradation, histidine => N-formiminoglutamate => glutamate (M00045)
